Path2Models BMID000000142832: Fluorobenzoate degradation
Organism: Cyanobacterium aponinum (strain PCC 10605)
2 reactions and 1 gene.
The model assigns no subsystems; reactions are grouped by the KEGG pathway of their KEGG reaction, so a group may be only a fragment of its pathway. Arrows are two-way because the pipeline did not curate directions.

1. 4-fluoromuconolactone lactonohydrolase (MNXR60665_i), EC 3.1.1.45
   H2O + 4-Fluoromuconolactone <-> 2 H(+) + maleylacetate + fluoride  (intracellular)
   Genes: Cyan10605_0229

2. 5-fluoromuconolactone lactonohydrolase (MNXR60664_i), EC 3.1.1.45
   H2O + 5-Fluoromuconolactone <-> 2 H(+) + maleylacetate + fluoride  (intracellular)
   Genes: Cyan10605_0229